AGORA2 Campylobacter coli 80352: Cholesterol metabolism
Organism: Campylobacter coli 80352
4 reactions and 3 genes.

1. Dimethylallyltranstransferase (DMATT), EC 2.5.1.1
   Dimethylallyl diphosphate + Isopentenyl diphosphate → Geranyl diphosphate + Diphosphate  (cytosol)
   Genes: unknown gene and CCO14_RS03320 and unknown genes

2. Geranyltranstransferase (GRTT), EC 2.5.1.10
   Geranyl diphosphate + Isopentenyl diphosphate → Farnesyl diphosphate + Diphosphate  (cytosol)
   Genes: unknown genes and CCO14_RS03320) or CCO14_RS03320

3. Farnesyltranstransferase (Trans, Trans, Cis-Geranylgeranyl Diphosphate-Generating) (FT), EC 2.5.1.-
   Farnesyl diphosphate + Isopentenyl diphosphate → Diphosphate + trans,trans,cis-Geranylgeranyl diphosphate  (cytosol)
   Genes: CCO14_RS08670

4. Squalene epoxidase (nad[c]) (SQLE)
   H+ + NADH + O2 + squalene → (S)-2,3-epoxysqualene + H2O + NAD+  (cytosol)
   Genes: sodB [WP_002778576.1]

Genes: CCO14_RS03320, CCO14_RS08670, sodB